Ubiquinone and other terpenoid-quinone biosynthesis in Escherichia coli TW15901
Subsystem of AGORA2 Escherichia coli TW15901, a genome-scale metabolic model of Escherichia coli TW15901, version 2.01. It holds 27 reactions and 17 genes.

- 2-Octaprenyl-3-methyl-6-methoxy-1,4-benzoquinone + NADPH + O2 => H2O + NADP+ + 2-Octaprenyl-3-methyl-5-hydroxy-6-methoxy-1,4-benzoquinone in the cytosol. oxidoreductase (EC 1.14.13.-), encoded by 1005562.3.665_16.peg.
- S-Adenosyl-L-methionine + 2-Octaprenyl-3-methyl-5-hydroxy-6-methoxy-1,4-benzoquinone <=> S-Adenosyl-L-homocysteine + Ubiquinone-8 in the cytosol. 3-demethylubiquinone-9 3-o-methyltransferase (EC 2.1.1.64), encoded by 1005562.3.2542_11.peg or 1005562.3.2542_11.peg.
- S-Adenosyl-L-homocysteine + Menaquinol 7 + NADP+ => 2-Demethylmenaquinone 7 + S-Adenosyl-L-methionine + NADPH in the cytosol. S-adenosylmethione,2-demthylmenaquinone methyltransferase (menaquinone 7), no gene assigned.
- 2-Demethylmenaquinone 7 + CO2 + NADH + Diphosphate => 1,4-Dihydroxy-2-naphthoate + all-trans-Heptaprenyl diphosphate + NAD+ in the cytosol. 1,4-dihydroxy-2-naphthoate polyprenyltransferase (EC 2.5.1.74), no gene assigned.
- 1,4-Dihydroxy-2-naphthoate + all-trans-Octaprenyl diphosphate => 2-Demethylmenaquinone 8 + CO2 + H+ + Diphosphate in the cytosol. 1,4-dihydroxy-2-naphthoate octaprenyltransferase, encoded by 1005562.3.4369.peg.
- 2-Demethylmenaquinone 8 + S-Adenosyl-L-methionine <=> S-Adenosyl-L-homocysteine + H+ + Menaquinone 8 in the cytosol. S-adenosylmethione:2-demthylmenaquinone methyltransferase (menaquinone 8), encoded by 1005562.3.4229.peg.
- 1,4-Dihydroxy-2-naphthoate + H+ + all-trans-Octaprenyl diphosphate => 2-Demethylmenaquinol 8 + CO2 + Diphosphate in the cytosol. 1,4-dihydroxy-2-naphthoate octaprenyltransferase (EC 2.5.1.74), no gene assigned.
- 2-Demethylmenaquinol 8 + S-Adenosyl-L-methionine => S-Adenosyl-L-homocysteine + H+ + Menaquinol 8 in the cytosol. S-adenosylmethione:2-demthylmenaquinole methyltransferase (menaquinone 8) (EC 2.1.1.163), no gene assigned.
- 2-Octaprenyl-3-methyl-5-hydroxy-6-methoxy-1,4-benzoquinol + S-Adenosyl-L-methionine => S-Adenosyl-L-homocysteine + H+ + Ubiquinol-8 in the cytosol. 3-Dimethylubiquinonol 3-methyltransferase (EC 2.1.1.64), no gene assigned.
- 2-Octaprenyl-6-hydroxyphenol + S-Adenosyl-L-methionine => 2-Octaprenyl-6-methoxyphenol + S-Adenosyl-L-homocysteine + H+ in the cytosol. 2-octaprenyl-6-hydroxyphenol methylase (EC 2.1.1.222, 2.1.1.64), encoded by 1005562.3.2542_11.peg or 1005562.3.2542_11.peg.
- 2-Octaprenyl-6-methoxyphenol + O2 => 2-Octaprenyl-6-methoxy-1,4-benzoquinone + H2O in the cytosol. 2-octaprenyl-6-methoxyphenol hydroxylase (EC 1.14.13.-), encoded by 1005562.3.3218.peg.
- 2-Octaprenyl-6-methoxyphenol + 2 ATP + 3 H2O + NAD+ => 2-Octaprenyl-6-methoxy-1,4-benzoquinol + 2 ADP + 3 H+ + NADH + 2 phosphate in the cytosol. 2-octaprenyl-6-methoxyphenol hydroxylase (anaerobic) (EC 1.14.13.-), no gene assigned.
- 2-Octaprenyl-6-methoxy-1,4-benzoquinol + S-Adenosyl-L-methionine => 2-Octaprenyl-3-methyl-6-methoxy- 1,4-benzoquinol + S-Adenosyl-L-homocysteine + H+ in the cytosol. 2-Octaprenyl-6-methoxy-benzoquinol methylase (EC 2.1.1.201), no gene assigned.
- 2-Octaprenyl-3-methyl-6-methoxy- 1,4-benzoquinol + 2 ATP + 3 H2O + NAD+ => 2-Octaprenyl-3-methyl-5-hydroxy-6-methoxy-1,4-benzoquinol + 2 ADP + 3 H+ + NADH + 2 phosphate in the cytosol. 2-Octaprenyl-3-methyl-6-methoxy-1,4-benzoquinol hydroxylase (anaerobic) (EC 1.14.13.-), no gene assigned.
- chorismate => 4-hydroxybenzoate + Pyruvate in the cytosol. Chorismate pyruvate lyase (EC 4.1.3.40), encoded by 1005562.3.4482_1.peg.
- 4-hydroxybenzoate + all-trans-Octaprenyl diphosphate => 3-Octaprenyl-4-hydroxybenzoate + Diphosphate in the cytosol. Hydroxybenzoate octaprenyltransferase (EC 2.5.1.39), encoded by 1005562.3.4483_4.peg.
- 3-Octaprenyl-4-hydroxybenzoate + H+ => 2-Octaprenylphenol + CO2 in the cytosol. Octaprenyl-hydroxybenzoate decarboxylase (EC 4.1.1.-), encoded by 1005562.3.4237_6.peg.
- 2-Octaprenylphenol + 2 ATP + 3 H2O + NAD+ => 2-Octaprenyl-6-hydroxyphenol + 2 ADP + 3 H+ + NADH + 2 phosphate in the cytosol. 2-Octaprenylphenol hydroxylase (anaerobic), no gene assigned.
- 2-Oxoglutarate + H+ + Isochorismate <=> 2-Succinyl-6-hydroxy-2,4-cyclohexadiene-1-carboxylate + CO2 + Pyruvate in the cytosol. 2 succinyl 6 hydroxy 2 4 cyclohexadiene 1 carboxylate synthase (EC 4.2.99.20, 2.2.1.9), no gene assigned.
- 2-Succinyl-6-hydroxy-2,4-cyclohexadiene-1-carboxylate => H2O + o-Succinylbenzoate in the cytosol. O-succinylbenzoate-CoA synthase (EC 4.2.1.-), encoded by 1005562.3.2574.peg.
- ATP + CoA + o-Succinylbenzoate => AMP + Diphosphate + O-Succinylbenzoyl-CoA in the cytosol. o-succinylbenzoate-CoA ligase (EC 6.2.1.26), encoded by 1005562.3.2573.peg.
- H+ + O-Succinylbenzoyl-CoA => 1,4-Dihydroxy-2-naphthoyl-CoA + H2O in the cytosol. 1,4-dihydroxy-2-naphthoyl-CoA synthase, encoded by BD75_RS10550.
- 1,4-Dihydroxy-2-naphthoyl-CoA + H2O => CoA + 1,4-Dihydroxy-2-naphthoate + H+ in the cytosol. 1,4-dihydroxy-2-naphthoyl-CoA hydrolase, encoded by 1005562.3.1972.peg.
- O-Succinylbenzoyl-CoA => CoA + 1,4-Dihydroxy-2-naphthoate in the cytosol. naphthoate synthase (EC 4.1.3.36), encoded by 1005562.3.2575.peg.
- chorismate <=> Isochorismate in the cytosol. isochorismate synthase (EC 5.4.99.6), encoded by 1005562.3.591.peg or 1005562.3.2578.peg.
- 2-Oxoglutarate + H+ + Isochorismate => 2-Succinyl-5-enolpyruvyl-6-hydroxy-3-cyclohexene-1-carboxylate + CO2 in the cytosol. 2-succinyl-5-enolpyruvyl-6-hydroxy-3-cyclohexene-1-carboxylic-acid synthase (EC 2.2.1.9), encoded by 1005562.3.2577.peg.
- 2-Succinyl-5-enolpyruvyl-6-hydroxy-3-cyclohexene-1-carboxylate => 2-Succinyl-6-hydroxy-2,4-cyclohexadiene-1-carboxylate + Pyruvate in the cytosol. 2-succinyl-6-hydroxy-2,4-cyclohexadiene-1-carboxylate synthase (EC 4.2.99.20), encoded by 1005562.3.2576.peg.